A KEGG organism pathway
Organism: Acetobacter pasteurianus 386B (Prokaryotes > Bacteria > Alphaproteobacteria > Acetobacter)
Genes are placed on KEGG's reference pathway by orthology. The organism may not use every step.

[Reactions]
* Lactoyl-CoA => (S)-Lactate. Lactoyl-CoA + Acetate <=> (S)-Lactate + Acetyl-CoA (R05508, EC 2.8.3.1). Catalysed by propionate CoA-transferase: pct (APA386B_2066).
* Phenylacetaldehyde => Phenylacetic acid. Phenylacetaldehyde + NAD+ + H2O <=> Phenylacetic acid + NADH + H+ (R02536, EC 1.2.1.39). Catalysed by phenylacetaldehyde dehydrogenase: feaB (APA386B_1069).
* Phenylacetonitrile => Phenylacetic acid. Phenylacetonitrile + 2 H2O <=> Phenylacetic acid + Ammonia (R07855, EC 3.5.5.1). Catalysed by nitrilase: nitA (APA386B_1P14).

This pathway is Styrene degradation - Acetobacter pasteurianus 386B.
KEGG pathway apk00643
Class: Metabolism > Xenobiotics biodegradation and metabolism
